Cardiolipin Biosynthesis CL(14:1(9Z)/15:0/20:0/20:0) (SMP0097188, PW098211)

Organism: Drosophila melanogaster
Category: Metabolite Pathway / Metabolic

Reactions and transport
1. NADH + Dihydroxyacetone phosphate + Hydrogen Ion => NAD + Glycerol 3-phosphate; catalysed by Glycerol-3-phosphate dehydrogenase [NAD(+)], cytoplasmic (Gpdh)
2. Myristoleoyl-CoA + Glycerol 3-phosphate => Coenzyme A + LPA(14:1(9Z)/0:0); catalysed by BcDNA.GH07066 (mino)
3. Pentadecanoyl-CoA + LPA(14:1(9Z)/0:0) => Coenzyme A + PA(14:1(9Z)/15:0); catalysed by 1-acyl-sn-glycerol-3-phosphate acyltransferase (Agpat1)
4. Transport: PA(14:1(9Z)/15:0) [Mitochondrial Outer Membrane] => PA(14:1(9Z)/15:0) [Mitochondrial Inner Membrane]
5. Cytidine triphosphate + PA(14:1(9Z)/15:0) => CDP-DG(14:1(9Z)/15:0) + Pyrophosphate; catalysed by Phosphatidate cytidylyltransferase (CdsA-RA); EC 2.7.7.41
6. CDP-DG(14:1(9Z)/15:0) + Glycerol 3-phosphate => Cytidine monophosphate + PGP(14:1(9Z)/15:0); catalysed by CDP-diacylglycerol--glycerol-3-phosphate 3-phosphatidyltransferase (PL D); EC 2.7.8.5
7. Water + PGP(14:1(9Z)/15:0) => PG(14:1(9Z)/15:0) + Phosphate; catalysed by Phosphatidylglycerophosphatase and protein-tyrosine phosphatase 1 (PTPMT1)
8. CDP-DG(20:0/20:0) + PG(14:1(9Z)/15:0) => Cytidine monophosphate + CL(14:1(9Z)/15:0/20:0/20:0); catalysed by Probable cardiolipin synthase (CMP-forming) (CLS)

Linked pathways
Glycolysis via Dihydroxyacetone phosphate

Proteins
Phosphatidate cytidylyltransferase (CdsA-RA, B6IDT4); BcDNA.GH07066 (mino, Q9Y137); 1-acyl-sn-glycerol-3-phosphate acyltransferase (Agpat1, Q9VYJ4); Glycerol-3-phosphate dehydrogenase [NAD(+)], cytoplasmic (Gpdh, Q9VML0); CDP-diacylglycerol--glycerol-3-phosphate 3-phosphatidyltransferase (PL D, Q9VE36); Phosphatidylglycerophosphatase and protein-tyrosine phosphatase 1 (PTPMT1, Q9VCI6); Probable cardiolipin synthase (CMP-forming) (CLS, Q9VBN4)

Metabolites
CDP-DG(14:1(9Z)/15:0); CDP-DG(20:0/20:0); CL(14:1(9Z)/15:0/20:0/20:0); Coenzyme A; Cytidine monophosphate; Cytidine triphosphate; Dihydroxyacetone phosphate; Glycerol 3-phosphate; Hydrogen Ion; LPA(14:1(9Z)/0:0); Myristoleoyl-CoA; NAD; NADH; PA(14:1(9Z)/15:0); PG(14:1(9Z)/15:0); PGP(14:1(9Z)/15:0); Pentadecanoyl-CoA; Phosphate; Pyrophosphate; Water

Summary
Cardiolipin (CL) is an important component of the inner mitochondrial membrane where it constitutes about 20% of the total lipid composition. It is essential for the optimal function of numerous enzymes that are involved in mitochondrial energy metabolism (Wikipedia). Cardiolipin biosynthesis occurs mainly in the mitochondria, but there also exists an alternative synthesis route for CDP-diacylglycerol that takes place in the endoplasmic reticulum. This second route may supplement this pathway. All membrane-localized enzymes are coloured dark green in the image. First, dihydroxyacetone phosphate (or glycerone phosphate) from glycolysis is used by the cytosolic enzyme glycerol-3-phosphate dehydrogenase [NAD(+)] to synthesize sn-glycerol 3-phosphate. Second, the mitochondrial outer membrane enzyme glycerol-3-phosphate acyltransferase esterifies an acyl-group to the sn-1 position of sn-glycerol 3-phosphate to form 1-acyl-sn-glycerol 3-phosphate (lysophosphatidic acid or LPA). Third, the enzyme 1-acyl-sn-glycerol-3-phosphate acyltransferase converts LPA into phosphatidic acid (PA or 1,2-diacyl-sn-glycerol 3-phosphate) by esterifying an acyl-group to the sn-2 position of the glycerol backbone. PA is then transferred to the inner mitochondrial membrane to continue cardiolipin synthesis. Fourth, magnesium-dependent phosphatidate cytidylyltransferase catalyzes the conversion of PA into CDP-diacylglycerol. Fifth, CDP-diacylglycerol--glycerol-3-phosphate 3-phosphatidyltransferase synthesizes phosphatidylglycerophosphate (PGP). Sixth, phosphatidylglycerophosphatase and protein-tyrosine phosphatase dephosphorylates PGP to form phosphatidylglycerol (PG). Last, cardiolipin synthase catalyzes the synthesis of cardiolipin by transferring a phosphatidyl group from a second CDP-diacylglycerol to PG. It requires a divalent metal cation cofactor.

References
PMID 21676256, PMID 22409430, PMID 21985965, PMID 10731132, PMID 12537568, PMID 12537572